# Ubiquinone and other terpenoid-quinone biosynthesis - Chlamydia trachomatis E/Bour
KEGG pathway ctrb00130
Organism: Chlamydia trachomatis E/Bour (Prokaryotes > Bacteria > Chlamydiota > Chlamydia)
Derived from the reference map by orthology, which does not show that the pathway is active here.
Class: Metabolism > Metabolism of cofactors and vitamins

Ubiquinone (UQ), also called coenzyme Q, and plastoquinone (PQ) are electron carriers in oxidative phosphorylation and photosynthesis, respectively. The quinoid nucleus of ubiquinone is derived from the shikimate pathway; 4-hydroxybenzoate is directly formed from chorismate in bacteria, while it can be formed from either chorismate or tyrosine in yeast. The following biosynthesis of terpenoid moiety involves reactions of prenylation, decarboxylation, and three hydroxylations alternating with three methylations. The order of these reactions are somewhat different between bacteria and yeast. Phylloquinone (vitamin K1), menaquinone (vitamin K2), and tocopherol (vitamin E) are fat-soluble vitamins. Phylloquinone is a compound present in all photosynthetic plants serving as a cofactor for photosystem I-mediated electron transport. Menaquinone is an obligatory component of the electron-transfer pathway in bacteria.

## Reactions
  4-Hydroxybenzoate + all-trans-Polyprenyl diphosphate => 4-Hydroxy-3-polyprenylbenzoate. all-trans-Polyprenyl diphosphate + 4-Hydroxybenzoate <=> 4-Hydroxy-3-polyprenylbenzoate + Diphosphate (R05000, EC 2.5.1.39). Catalysed by 4-hydroxybenzoate polyprenyltransferase: BOUR_00229.
  2-Methoxy-6-all-trans-polyprenyl-1,4-benzoquinol => 5-Methoxy-2-methyl-3-(all-trans-polyprenyl)benzene-1,4-diol. S-Adenosyl-L-methionine + 2-Methoxy-6-all-trans-polyprenyl-1,4-benzoquinol <=> S-Adenosyl-L-homocysteine + 5-Methoxy-2-methyl-3-(all-trans-polyprenyl)benzene-1,4-diol (R09737, EC 2.1.1.201). Catalysed by demethylmenaquinone methyltransferase / 2-methoxy-6-polyprenyl-1,4-benzoquinol methylase: BOUR_00457.
  Demethylmenaquinol => Menaquinol. Demethylmenaquinol + S-Adenosyl-L-methionine <=> Menaquinol + S-Adenosyl-L-homocysteine (R09736, EC 2.1.1.163). Catalysed by demethylmenaquinone methyltransferase / 2-methoxy-6-polyprenyl-1,4-benzoquinol methylase: BOUR_00457.
  4-Hydroxy-3-polyprenylbenzoate => 2-Polyprenylphenol. 2-Polyprenylphenol + CO2 <=> 4-Hydroxy-3-polyprenylbenzoate (R04985, EC 4.1.1.98). Catalysed by flavin prenyltransferase: BOUR_00230.
  3-[(1-Carboxyvinyl)oxy]benzoate => 6-Amino-6-deoxyfutalosine. S-Adenosyl-L-methionine + 3-[(1-Carboxyvinyl)oxy]benzoate + H2O <=> 6-Amino-6-deoxyfutalosine + L-Methionine + HCO3- (R10667, EC 2.5.1.120). Catalysed by aminodeoxyfutalosine synthase: BOUR_00455.
  Dehypoxanthine futalosine => Cyclic dehypoxanthine futalosine. Dehypoxanthine futalosine + S-Adenosyl-L-methionine <=> Cyclic dehypoxanthine futalosine + 5'-Deoxyadenosine + L-Methionine (R08588, EC 1.21.98.1). Catalysed by cyclic dehypoxanthinyl futalosine synthase: BOUR_00824.
  2-Polyprenyl-6-methoxy-1,4-benzoquinone + S-Adenosyl-L-methionine <=> 2-Polyprenyl-3-methyl-6-methoxy-1,4-benzoquinone + S-Adenosyl-L-homocysteine (R08774). Catalysed by demethylmenaquinone methyltransferase / 2-methoxy-6-polyprenyl-1,4-benzoquinol methylase: BOUR_00457.
